Pathway: Citrate cycle (TCA cycle) - Flagellimonas sp. MMG031
KEGG pathway fld00020
Organism: Flagellimonas sp. MMG031 (Prokaryotes > Bacteria > Bacteroidota > Flagellimonas)
Genes are placed on KEGG's reference pathway by orthology. The organism may not use every step.
Only part of this genome's gene assignments is listed here.
Class: Metabolism > Carbohydrate metabolism

Citrate cycle, second carbon oxidation, 2-oxoglutarate => oxaloacetate (module M00011, complete in this genome):
1. 2-Oxoglutarate + Enzyme N6-(lipoyl)lysine => [Dihydrolipoyllysine-residue succinyltransferase] S-succinyldihydrolipoyllysine. Reaction R00621 then R03316 or R01700.
2. [Dihydrolipoyllysine-residue succinyltransferase] S-succinyldihydrolipoyllysine <=> Succinyl-CoA + Enzyme N6-(dihydrolipoyl)lysine. Succinyl-CoA + Enzyme N6-(dihydrolipoyl)lysine <=> CoA + [Dihydrolipoyllysine-residue succinyltransferase] S-succinyldihydrolipoyllysine (R02570, EC 2.3.1.61). Catalysed by 2-oxoglutarate dehydrogenase E2 component (dihydrolipoamide succinyltransferase): ABNE31_07395.
3. Enzyme N6-(dihydrolipoyl)lysine <=> Enzyme N6-(lipoyl)lysine. Enzyme N6-(dihydrolipoyl)lysine + NAD+ <=> Enzyme N6-(lipoyl)lysine + NADH + H+ (R07618, EC 1.8.1.4). Catalysed by dihydrolipoyl dehydrogenase: lpdA (ABNE31_08065), lpdA (ABNE31_12035).
4. Succinyl-CoA <=> Succinate. ATP + Succinate + CoA <=> ADP + Orthophosphate + Succinyl-CoA (R00405, EC 6.2.1.5). Catalysed by succinyl-CoA synthetase alpha subunit: sucD (ABNE31_11170); succinyl-CoA synthetase beta subunit: sucC (ABNE31_15520).
5. Succinate <=> Fumarate. Quinone + Succinate <=> Hydroquinone + Fumarate (R02164, EC 1.3.5.1). Catalysed by succinate dehydrogenase flavoprotein subunit: ABNE31_03225.
6. Fumarate <=> (S)-Malate. (S)-Malate <=> Fumarate + H2O (R01082, EC 4.2.1.2). Catalysed by fumarate hydratase, class II: fumC (ABNE31_10610).
7. (S)-Malate <=> Oxaloacetate. (S)-Malate + NAD+ <=> Oxaloacetate + NADH + H+ (R00342, EC 1.1.1.37). Catalysed by malate dehydrogenase: mdh (ABNE31_16095).

Further reactions:
  Pyruvate + Thiamin diphosphate => 2-(alpha-Hydroxyethyl)thiamine diphosphate. Pyruvate + Thiamin diphosphate <=> 2-(alpha-Hydroxyethyl)thiamine diphosphate + CO2 (R00014, EC 1.2.4.1). Catalysed by pyruvate dehydrogenase E1 component subunit alpha: pdhA (ABNE31_17010).
  2-(alpha-Hydroxyethyl)thiamine diphosphate + Enzyme N6-(lipoyl)lysine <=> [Dihydrolipoyllysine-residue acetyltransferase] S-acetyldihydrolipoyllysine + Thiamin diphosphate (R03270, EC 1.2.4.1). Catalysed by pyruvate dehydrogenase E1 component subunit alpha: pdhA.
  [Dihydrolipoyllysine-residue acetyltransferase] S-acetyldihydrolipoyllysine <=> Acetyl-CoA + Enzyme N6-(dihydrolipoyl)lysine. Acetyl-CoA + Enzyme N6-(dihydrolipoyl)lysine <=> CoA + [Dihydrolipoyllysine-residue acetyltransferase] S-acetyldihydrolipoyllysine (R02569, EC 2.3.1.12). Catalysed by pyruvate dehydrogenase E2 component (dihydrolipoyllysine-residue acetyltransferase): ABNE31_17005.
  Oxaloacetate => Phosphoenolpyruvate. ATP + Oxaloacetate <=> ADP + Phosphoenolpyruvate + CO2 (R00341, EC 4.1.1.49). Catalysed by phosphoenolpyruvate carboxykinase (ATP): pckA (ABNE31_01255), pckA (ABNE31_05240).
  Pyruvate => Oxaloacetate. ATP + Pyruvate + HCO3- <=> ADP + Orthophosphate + Oxaloacetate (R00344, EC 6.4.1.1). Catalysed by pyruvate carboxylase subunit A: accC (ABNE31_14950).

Modules complete in this genome:
  Citrate cycle, second carbon oxidation, 2-oxoglutarate => oxaloacetate (M00011)
  Gluconeogenesis, oxaloacetate => fructose-6P (M00003)
